Nicotinate and nicotinamide metabolism in Streptomyces clavuligerus
Subsystem of KBase model GCF_001693675.1, a genome-scale metabolic model of Streptomyces clavuligerus. It holds 13 reactions and 10 genes.
The model file names no subsystems; reactions are grouped by the subsystem or pathway that their identifiers have in BiGG, VMH, KEGG or MetaCyc, so a group may be only a fragment of its pathway.

1. Nicotinamide ribonucleotide phosphohydrolase (rxn01670_c0), EC 3.1.3.5
   H2O + Nicotinamide ribonucleotide → Phosphate + N-Ribosylnicotinamide  (cytosol)
   Genes: BB341_RS12710

2. N-Ribosylnicotinamide:orthophosphate ribosyltransferase (rxn01646_c0), EC 2.4.2.1
   Phosphate + N-Ribosylnicotinamide ⇌ H+ + Nicotinamide + Ribose 1-phosphate  (cytosol)
   Genes: BB341_RS09590

3. Nicotinamide amidohydrolase (rxn00938_c0), EC 3.5.1.19, 3.5.1.4
   H2O + Nicotinamide → NH3 + Niacin  (cytosol)
   Genes: BB341_RS18170

4. Nicotinate D-ribonucleoside:orthophosphate ribosyltransferase (rxn01647_c0), EC 2.4.2.1
   Phosphate + Nicotinate D-ribonucleoside ⇌ H+ + Niacin + Ribose 1-phosphate  (cytosol)
   Genes: BB341_RS09590

5. Nicotinate D-ribonucleotide:diphosphate phosphoribosyltransferase (rxn01265_c0), EC 2.4.2.11
   PPi + Nicotinate ribonucleotide ⇌ PRPP + Niacin  (cytosol)
   Genes: BB341_RS18175

6. Nicotinate-nucleotide:pyrophosphate phosphoribosyltransferase (carboxylating) (rxn02402_c0), EC 2.4.2.19
   H+ + PRPP + Quinolinate → CO2 + PPi + Nicotinate ribonucleotide  (cytosol)
   Genes: BB341_RS16455

7. Nicotinate D-ribonucleotide phosphohydrolase (rxn02400_c0), EC 3.1.3.5
   H2O + Nicotinate ribonucleotide → Phosphate + Nicotinate D-ribonucleoside  (cytosol)
   Genes: BB341_RS12710

8. ATP:nicotinamide-nucleotide adenylyltransferase (rxn02155_c0), EC 2.7.7.1, 2.7.7.18
   ATP + Nicotinate ribonucleotide ⇌ PPi + Deamido-NAD  (cytosol)
   Genes: BB341_RS19535

9. Deamido-NAD+:L-glutamine amido-ligase (AMP-forming) (rxn00190_c0), EC 6.3.5.1
   H2O + ATP + L-Glutamine + Deamido-NAD → NAD + PPi + AMP + L-Glutamate + 2 H+  (cytosol)
   Genes: BB341_RS20780

10. deamido-NAD+:ammonia ligase (AMP-forming) (rxn00138_c0), EC 6.3.1.5, 6.3.5.1
   ATP + NH3 + Deamido-NAD → NAD + PPi + AMP + 2 H+  (cytosol)
   Genes: BB341_RS20780

11. ATP:NAD+ 2'-phosphotransferase (rxn00077_c0), EC 2.7.1.23
   ATP + NAD ⇌ NADP + ADP + H+  (cytosol)
   Genes: BB341_RS23040

12. L-aspartate:oxygen oxidoreductase (rxn00338_c0), EC 1.4.3.16
   O2 + L-Aspartate → H2O2 + H+ + Iminoaspartate  (cytosol)
   Genes: BB341_RS16450

13. glycerone phosphate:iminosuccinate alkyltransferase (cyclizing) (rxn02988_c0), EC 2.5.1.72
   Glycerone-phosphate + Iminoaspartate → 2 H2O + Phosphate + Quinolinate  (cytosol)
   Genes: BB341_RS21230